# Selenocompound metabolism - Pseudomonas ogarae F113
KEGG pathway pfe00450
Organism: Pseudomonas ogarae F113 (Prokaryotes > Bacteria > other Gammaproteobacteria > Pseudomonas)
Genes are placed on KEGG's reference pathway by orthology. The organism may not use every step.
Class: Metabolism > Metabolism of other amino acids

## Reactions
  Hydrogen selenide => Selenophosphoric acid. ATP + Hydrogen selenide + H2O <=> AMP + Selenophosphoric acid + Orthophosphate (R03595, EC 2.7.9.3). Catalysed by selenide, water dikinase: selD (PSF113_3855).
  Selenate => Adenylyl selenate. ATP + Selenate <=> Diphosphate + Adenylyl selenate (R04929, EC 2.7.7.4). Catalysed by bifunctional enzyme CysN/CysC: cysN (PSF113_4892); sulfate adenylyltransferase subunit 2: cysD (PSF113_4893).
  L-Selenocysteine => L-Selenocystathionine. O-Phosphorylhomoserine + L-Selenocysteine <=> L-Selenocystathionine + Orthophosphate (R04944, EC 2.5.1.48). Catalysed by cystathionine gamma-synthase: metZ (PSF113_5203).
  L-Selenocystathionine => Selenohomocysteine. L-Selenocystathionine + H2O <=> Selenohomocysteine + Ammonia + Pyruvate (R04941, EC 4.4.1.13). Catalysed by cysteine-S-conjugate beta-lyase: PSF113_2926.
  Selenohomocysteine => L-Selenomethionine. Selenohomocysteine + 5-Methyltetrahydropteroyltri-L-glutamate <=> L-Selenomethionine + Tetrahydropteroyltri-L-glutamate (R09365, EC 2.1.1.13, 2.1.1.14). Catalysed by 5-methyltetrahydrofolate--homocysteine methyltransferase: metH (PSF113_3245); 5-methyltetrahydropteroyltriglutamate--homocysteine methyltransferase: PSF113_4675.
  L-Selenomethionine => Selenomethionyl-tRNA(Met). ATP + L-Selenomethionine + tRNA(Met) <=> AMP + Diphosphate + Selenomethionyl-tRNA(Met) (R04773, EC 6.1.1.10). Catalysed by methionyl-tRNA synthetase: PSF113_4553.
  L-Selenocysteine => L-Selenocystathionine. O-Succinyl-L-homoserine + L-Selenocysteine <=> L-Selenocystathionine + Succinate (R04946, EC 2.5.1.48). Catalysed by cystathionine gamma-synthase: metZ.
